Vitamin D metabolism in Homo sapiens
Subsystem of smallmodel (opencobra/cobratoolbox), a genome-scale metabolic model of Homo sapiens. It holds 6 reactions and 2 genes.

1. 24R-Vitamin D-25-Hydroxylase (D2)
   O2 + NADPH + 25-Hydroxyvitamin D2 => H2O + 24R,25-Dihyoxyvitamin D2 + NADP+  (mitochondrion)
   Genes: CYP24A1

2. 1-Alpha-Vitamin D-24, 25-Hydroxylase (D2)
   O2 + 24R,25-Dihyoxyvitamin D2 + NADPH => H2O + 1-alpha,24R,25-Trihydroxyvitamin D2 + NADP+  (mitochondrion)

3. 24R-Vitamin D-25-Hydroxylase (D3), EC 1.14.13.126
   O2 + NADPH + 25-Hydroxyvitamin D3 => H2O + NADP+ + 24R,25-Dihydroxyvitamin D3  (mitochondrion)
   Genes: CYP24A1

4. 1-Alpha-Vitamin D-25-Hydroxylase (D2)
   O2 + NADPH + 25-Hydroxyvitamin D2 => H2O + NADP+ + 1-alpha,25-Dihydroxyvitamin D2  (mitochondrion)
   Genes: CYP27B1

5. 1-Alpha, 24R, 25-Vitamin D-Hydroxylase (D2)
   O2 + NADPH + 1-alpha,25-Dihydroxyvitamin D2 => H2O + 1-alpha,24R,25-Trihydroxyvitamin D2 + NADP+  (mitochondrion)

6. 1-Alpha-Vitamin D-25-Hydroxylase (D3)
   O2 + NADPH + 25-Hydroxyvitamin D3 => H2O + NADP+ + 1-alpha,25-Dihydroxyvitamin D3  (mitochondrion)
   Genes: CYP27B1

Genes: CYP24A1, CYP27B1